One subsystem of SRR9206341.asm1 (Gibbons-Lab/2021_microbiome_course_data), a genome-scale metabolic model of an organism or community that the file does not name: 17 reactions and 5 genes.
The model file names no subsystems; reactions are grouped by the subsystem or pathway that their identifiers have in BiGG, VMH, KEGG or MetaCyc, so a group may be only a fragment of its pathway.

1. DATP:cytidine 5'-phosphotransferase, EC 2.7.1.48
   Cytidine + DATP → CMP + DADP + H+  (cytosol)
   Genes: k141_51_343

2. DATP:uridine 5'-phosphotransferase, EC 2.7.1.48
   DATP + Uridine → DADP + H+ + UMP  (cytosol)
   Genes: k141_51_343

3. DCMP deaminase, EC 3.5.4.12
   DCMP + H2O + H+ → DUMP + Ammonium  (cytosol)
   Genes: k141_49_58

4. DCTP:cytidine 5'-phosphotransferase, EC 2.7.1.48
   Cytidine + DCTP → CMP + DCDP + H+  (cytosol)
   Genes: k141_51_343

5. DCTP:uridine 5'-phosphotransferase, EC 2.7.1.48
   DCTP + Uridine → DCDP + H+ + UMP  (cytosol)
   Genes: k141_51_343

6. DGTP:cytidine 5'-phosphotransferase, EC 2.7.1.48
   Cytidine + DGTP → CMP + DGDP + H+  (cytosol)
   Genes: k141_51_343

7. DGTP:uridine 5'-phosphotransferase, EC 2.7.1.48
   DGTP + Uridine → DGDP + H+ + UMP  (cytosol)
   Genes: k141_51_343

8. Dihydropyrimidinase, EC 3.5.2.2
   5,6-dihydrouracil + H2O → N-Carbamoyl-beta-alanine + H+  (cytosol)
   Genes: k141_39_178

9. DTTP:cytidine 5'-phosphotransferase, EC 2.7.1.48
   Cytidine + DTTP → CMP + DTDP + H+  (cytosol)
   Genes: k141_51_343

10. DTTP:uridine 5'-phosphotransferase, EC 2.7.1.48
   DTTP + Uridine → DTDP + H+ + UMP  (cytosol)
   Genes: k141_51_343

11. DUTP:cytidine 5'-phosphotransferase, EC 2.7.1.48
   Cytidine + DUTP ⇌ CMP + DUDP + H+  (cytosol)
   Genes: k141_51_343

12. DUTP:uridine 5'-phosphotransferase, EC 2.7.1.48
   DUTP + Uridine → DUDP + H+ + UMP  (cytosol)
   Genes: k141_51_343

13. UTP:cytidine 5'-phosphotransferase, EC 2.7.1.48
   Cytidine + UTP → CMP + H+ + UDP  (cytosol)
   Genes: k141_51_343

14. UTP:uridine 5'-phosphotransferase, EC 2.7.1.48
   Uridine + UTP → H+ + UDP + UMP  (cytosol)
   Genes: k141_51_343

15. ITP:cytidine 5'-phosphotransferase, EC 2.7.1.48
   Cytidine + ITP → CMP + H+ + IDP  (cytosol)
   Genes: k141_45_32 or k141_51_343

16. Pyruvate kinase(5), EC 2.7.1.40
   H+ + IDP + Phosphoenolpyruvate → ITP + Pyruvate  (cytosol)
   Genes: k141_9_57

17. Uridine kinase (ITP:Uridine), EC 2.7.1.48
   ITP + Uridine → H+ + IDP + UMP  (cytosol)
   Genes: k141_45_32 or k141_51_343

Subsystem: Pyrimidine metabolism